Pyruvate metabolism in Neisseria gonorrhoeae FA 1090
Subsystem of 242231.10 (emmamglass/PATHGENN), a genome-scale metabolic model of Neisseria gonorrhoeae FA 1090. It holds 11 reactions and 15 genes.
The model file names no subsystems; reactions are grouped by the subsystem or pathway that their identifiers have in BiGG, VMH, KEGG or MetaCyc, so a group may be only a fragment of its pathway.
Gene identifiers with a prefix, such as ngo:NGO1187, appear to be sequence matches in KEGG and can belong to other species.

1. Glyoxalase Ii, EC 3.1.2.6
   (R)-S-Lactoylglutathione + H2O ⇌ GSH + D-Lactate + H+  (cytosol)
   Genes: ngo:NGO1187 or ngo:NGO2033

2. (R)-S-Lactoylglutathione methylglyoxal-lyase (isomerizing), EC 4.4.1.5
   (R)-S-Lactoylglutathione ⇌ GSH + 2-Oxopropanal  (cytosol)
   Genes: ngk:NGK_2048

3. Aldehyde Dehydrogenase, EC 1.2.1.22, 1.2.1.23, 1.2.1.3
   2-Oxopropanal + H2O + NAD ⇌ NADH + Pyruvate + 2 H+  (cytosol)
   Genes: nmm:NMBM01240149_0219 or ngk:NGK_2585

4. L-Lactate Dehydrogenase (Ferricytochrome), EC 1.1.2.3
   L-Lactate + 2 Cytochrome c3+ ⇌ Pyruvate + 2 H+ + 2 Cytochrome c2+  (cytosol)
   Genes: ngo:NGO0639

5. D-Lactate Dehydrogenase, EC 1.1.1.28
   NAD + D-Lactate ⇌ NADH + Pyruvate + H+  (cytosol)
   Genes: ngo:NGO0890 or ngk:NGK_1561

6. NTP:pyruvate O2-phosphotransferase, EC 2.7.1.40
   NTP + Pyruvate ⇌ NDP + Phosphoenolpyruvate + H+  (cytosol)
   Genes: ngo:NGO1881

7. Phosphoenolpyruvate Carboxylase, EC 4.1.1.31
   Phosphoenolpyruvate + H2O + CO2 ⇌ Oxaloacetate + Phosphate + H+  (cytosol)
   Genes: ngo:NGO2020

8. (S)-Malate:(acceptor) oxidoreductase, EC 1.1.5.4
   FAD + L-Malate ⇌ Oxaloacetate + FADH2  (cytosol)
   Genes: acti:UA75_05545 or art:Arth_2549 or ngo:NGO1980

9. Malate Dehydrogenase (Oxaloacetate Decarboxylating) (Nadp+), EC 1.1.1.40
   NADP + L-Malate ⇌ NADPH + CO2 + Pyruvate  (cytosol)
   Genes: ngo:NGO0240

10. ATP:pyruvate, water phosphotransferase, EC 2.7.9.2
   H2O + ATP + Pyruvate → Phosphate + AMP + Phosphoenolpyruvate + 3 H+  (cytosol)
   Genes: ngo:NGO0200

11. (S)-lactaldehyde:NAD+ oxidoreductase, EC 1.2.1.-, 1.2.1.21, 1.2.1.22
   L-Lactaldehyde + H2O + NAD ⇌ NADH + 2 H+ + L-Lactate  (cytosol)
   Genes: nmm:NMBM01240149_0219 or ngk:NGK_2585